Lysine biosynthesis in Nitrosococcus oceani (strain ATCC 19707 / NCIMB 11848)
Subsystem of Path2Models BMID000000140901, a genome-scale metabolic model of Nitrosococcus oceani (strain ATCC 19707 / NCIMB 11848). It holds 16 reactions and 28 genes.
The model assigns no subsystems; reactions are grouped by the KEGG pathway of their KEGG reaction, so a group may be only a fragment of its pathway. Arrows are two-way because the pipeline did not curate directions.

1. ATP:L-aspartate 4-phosphotransferase (MNXR861_i), EC 2.7.2.4
   ATP + L-aspartate(1-) <-> 4-phosphonato-L-aspartic acid(2-) + ADP  (intracellular)
   Genes: Noc_0927 or Noc_1029 or MetaCyc_GCI3_941_MONOMER or MetaCyc_GCI3_1044_MONOMER

2. L-Aspartate-4-semialdehyde:NADP+ oxidoreductase (phosphorylating) (MNXR832_i), EC 1.2.1.11
   H(+) + 4-phosphonato-L-aspartic acid(2-) + NADPH <-> L-aspartate 4-semialdehyde + NADP(+) + phosphate  (intracellular)
   Genes: Noc_1016 or MetaCyc_GCI3_1031_MONOMER

3. L-Homoserine:NAD+ oxidoreductase (MNXR3044_i), EC 1.1.1.3
   H(+) + NADH(2-) + L-aspartate 4-semialdehyde <-> L-homoserine zwitterion + NAD(+)  (intracellular)
   Genes: Noc_2454

4. L-homoserine:NADP+ oxidoreductase (MNXR3045_i), EC 1.1.1.3
   H(+) + L-aspartate 4-semialdehyde + NADPH <-> L-homoserine zwitterion + NADP(+)  (intracellular)
   Genes: Noc_2454 or MetaCyc_GCI3_2498_MONOMER

5. 2,3,4,5-Tetrahydrodipicolinate:NADP+ oxidoreductase (MNXR1556_i), EC 1.3.1.26
   H(+) + NADPH + (S)-2,3-dihydrodipicolinate <-> (S)-2,3,4,5-tetrahydrodipicolinate(2-) + NADP(+)  (intracellular)
   Genes: Noc_2809

6. 2,3,4,5-Tetrahydrodipicolinate:NAD+ oxidoreductase (MNXR15595_i), EC 1.3.1.26
   H(+) + NADH(2-) + (S)-2,3-dihydrodipicolinate <-> (S)-2,3,4,5-tetrahydrodipicolinate(2-) + NAD(+)  (intracellular)
   Genes: Noc_2809

7. Succinyl-CoA:2,3,4,5-tetrahydropyridine-2,6-dicarboxylate N-succinyltransferase (MNXR5036_i), EC 2.3.1.117
   H2O + (S)-2,3,4,5-tetrahydrodipicolinate(2-) + succinyl-CoA(5-) <-> CoA + L-2-succinylamino-6-oxoheptanedioate(3-)  (intracellular)
   Genes: Noc_2125

8. N-Succinyl-L-2,6-diaminoheptanedioate:2-oxoglutarate amino-transferase (MNXR32377_i), EC 2.6.1.17
   L-2-succinylamino-6-oxoheptanedioate(3-) + L-glutamate <-> N-(3-carboxylatopropionyl)-LL-2,6-diaminopimelate(2-) + 2-oxoglutarate  (intracellular)
   Genes: Noc_2124 or MetaCyc_GCI3_2158_MONOMER

9. N-Succinyl-LL-2,6-diaminoheptanedioate amidohydrolase (MNXR4792_i), EC 3.5.1.18
   succinate(2-) + (2S,6S)-2,6-diaminopimelic acid dizwitterion <-> N-(3-carboxylatopropionyl)-LL-2,6-diaminopimelate(2-) + H2O  (intracellular)
   Genes: Noc_2126 or MetaCyc_GCI3_2160_MONOMER

10. R04336 (MNXR15641_i), EC 3.5.99.-
   H(+) + H2O + (S)-2,3,4,5-tetrahydrodipicolinate(2-) <-> (S)-2-amino-6-oxopimelate  (intracellular)

11. L-aspartate-4-semialdehyde hydro-lyase [adding pyruvate and cyclizing; (2S,4S)-4-hydroxy-2,3,4,5-tetrahydrodipicolinate-forming] (MNXR61396_i), EC 4.3.3.-, 4.3.3.7
   pyruvate + L-aspartate 4-semialdehyde <-> H(+) + H2O + (4S)-4-hydroxy-2,3,4,5-tetrahydro-(2S)-dipicolinate  (intracellular)
   Genes: Noc_2524 or MetaCyc_GCI3_2568_MONOMER

12. UDP-N-acetylmuramoyl-L-alanyl-D-glutamyl-meso-2,6-diaminoheptanedioate:D-alanyl-D-alanine ligase(ADP-forming) (MNXR5251_i), EC 6.3.2.10, 6.3.2.15
   H(+) + UDP-N-acetylmuramoyl-L-alanyl-D-glutamyl-6-carboxy-L-lysyl-D-alanyl-D-alanine + ADP + phosphate <-> UDP-N-acetylmuramoyl-L-alanyl-D-gamma-glutamyl-meso-2,6-diaminoheptanedioate(4-) + ATP + D-alanyl-D-alanine  (intracellular)
   Genes: Noc_2865 or MetaCyc_GCI3_2914_MONOMER

13. UDP-N-acetylmuramoyl-L-alanyl-D-glutamate:(L)-meso-2,6-diaminoheptanedioate gamma-ligase (ADP-forming) (MNXR5186_i), EC 6.3.2.13
   H(+) + UDP-N-acetylmuramoyl-L-alanyl-D-gamma-glutamyl-meso-2,6-diaminoheptanedioate(4-) + ADP + phosphate <-> ATP + meso-2,6-diaminopimelic acid dizwitterion + UDP-N-acetylmuramoyl-L-alanyl-D-glutamate(4-)  (intracellular)
   Genes: Noc_2866 or MetaCyc_GCI3_2915_MONOMER

14. LL-2,6-Diaminoheptanedioate 2-epimerase (MNXR1432_i), EC 5.1.1.7
   (2S,6S)-2,6-diaminopimelic acid dizwitterion <-> meso-2,6-diaminopimelic acid dizwitterion  (intracellular)
   Genes: Noc_0316 or MetaCyc_GCI3_320_MONOMER

15. meso-2,6-diaminoheptanedioate carboxy-lyase (L-lysine-forming) (MNXR1430_i), EC 4.1.1.20
   H(+) + meso-2,6-diaminopimelic acid dizwitterion <-> CO(2) + L-lysinium(1+)  (intracellular)
   Genes: Noc_0314 or Noc_1957 or MetaCyc_GCI3_318_MONOMER or MetaCyc_GCI3_1989_MONOMER

16. 2-Hydroxybutane-1,2,4-tricarboxylate hydro-lyase (MNXR3441_i), EC 4.2.1.114, 4.2.1.36, 4.2.1.79
   H2O + but-1-ene-1,2,4-tricarboxylate <-> (2R)-homocitrate  (intracellular)
   Genes: Noc_1788 or Noc_2707

Genes: Noc_0927, Noc_1029, MetaCyc_GCI3_941_MONOMER, MetaCyc_GCI3_1044_MONOMER, Noc_1016, MetaCyc_GCI3_1031_MONOMER, Noc_2454, MetaCyc_GCI3_2498_MONOMER, Noc_2865, MetaCyc_GCI3_2914_MONOMER, Noc_2524, MetaCyc_GCI3_2568_MONOMER, Noc_2809, Noc_2125, Noc_2124, MetaCyc_GCI3_2158_MONOMER, Noc_2126, MetaCyc_GCI3_2160_MONOMER, Noc_0316, MetaCyc_GCI3_320_MONOMER, Noc_0314, Noc_1957, MetaCyc_GCI3_318_MONOMER, MetaCyc_GCI3_1989_MONOMER, Noc_2866, MetaCyc_GCI3_2915_MONOMER, Noc_1788, Noc_2707